Yersinia pestis CO92 SEED model (ModelSEED/ProjectNotebooks): Thiamin biosynthesis
Organism: Yersinia pestis CO92
6 reactions and 5 genes.

reaction | equation | compartment | EC | gene rule | PMID
rxn09997: 4-amino-5-hydroxymethyl-2-methylpyrimidine synthetase | H2O + AIR <-> 0.5 O2 + Phosphate + 2 H+ + Glycolaldehyde + Toxopyrimidine | cytosol | - | peg.3705 | -
rxn02484: ATP:4-amino-5-hydroxymethyl-2-methylpyrimidine 5-phosphotransferase | ATP + Toxopyrimidine <-> ADP + 4-Amino-5-phosphomethyl-2-methylpyrimidine | cytosol | 2.7.1.49 | peg.2881 | -
rxn03108: ATP:4-amino-2-methyl-5-phosphomethylpyrimidine phosphotransferase | ATP + 4-Amino-5-phosphomethyl-2-methylpyrimidine <-> ADP + 4-Amino-2-methyl-5-diphosphomethylpyrimidine | cytosol | 2.7.4.7 | peg.2881 | -
rxn02305: 2-Methyl-4-amino-5-hydroxymethylpyrimidine-diphosphate:4-methyl-5- | H+ + 4-Methyl-5--2-phosphoethyl-thiazole + 4-Amino-2-methyl-5-diphosphomethylpyrimidine <-> PPi + Thiamine phosphate | cytosol | 2.5.1.3 | peg.3706 | -
rxn00438: ATP:thiamin-phosphate phosphotransferase | ATP + Thiamine phosphate <-> ADP + TPP | cytosol | 2.7.4.16 | peg.3171 | -
rxn01538: ATP:thiamine phosphotransferase | ATP + Thiamin <-> ADP + Thiamine phosphate | cytosol | 2.7.1.89 | peg.1711 | -

Genes: peg.3705, peg.2881, peg.3171, peg.3706, peg.1711